One subsystem of AGORA 1.03 Gordonia terrae C-6, a genome-scale metabolic model of Gordonia terrae C-6: 21 reactions and 18 genes.

1. L-aspartate oxidase, EC 1.4.3.16, 1.4.3.2
   L-aspartate(1-) + H2O + O2 -> Hydrogen peroxide + Ammonium + Oxaloacetate  (cytosol)
   Genes: g.31992.CDS.2937

2. L-aspartate oxidase, EC 1.5.99
   L-aspartate(1-) + Fumarate -> H+ + Iminoaspartate + Succinate  (cytosol)

3. quinolinate synthase, EC 2.5.1.72
   Dihydroxyacetone phosphate + Iminoaspartate -> 2 H2O + phosphate + quinolinate(2-)  (cytosol)
   Genes: 1316928.3.peg.1895

4. Nicotinate-Nucleotide Diphosphorylase (Carboxylating), EC 2.4.2.19
   2 H+ + 5-Phospho-alpha-D-ribose 1-diphosphate + quinolinate(2-) -> CO2 + Nicotinate D-ribonucleotide + Diphosphate  (cytosol)
   Genes: 1316928.3.peg.1896

5. Nicotinate-Nucleotide Adenylyltransferase, EC 2.7.7.1, 2.7.7.18
   ATP + H+ + Nicotinate D-ribonucleotide -> Deamino-NAD+ + Diphosphate  (cytosol)
   Genes: 1316928.3.peg.828

6. NAD synthase (nh3), EC 6.3.1.5, 6.3.5.1
   ATP + Deamino-NAD+ + Ammonium -> AMP + H+ + NAD+ + Diphosphate  (cytosol)
   Genes: 1316928.3.peg.108 or 1316928.3.peg.109

7. NAD Synthase (Glutamine-Hydrolysing), EC 6.3.5.1
   ATP + Deamino-NAD+ + L-glutamine + H2O -> AMP + L-glutamate(1-) + H+ + NAD+ + Diphosphate  (cytosol)
   Genes: g.31992.CDS.161

8. Nicotinate-nucleotide dimethylbenzimidazole phosphoribosyltransferase, EC 2.4.2.21
   5,6-Dimethylbenzimidazole + Nicotinate D-ribonucleotide -> N1-(5-Phospho-alpha-D-ribosyl)-5,6-dimethylbenzimidazole + H+ + Nicotinate  (cytosol)
   Genes: g.31992.CDS.591

9. NAPRTase, EC 2.4.2.11
   H+ + Nicotinate + 5-Phospho-alpha-D-ribose 1-diphosphate -> Nicotinate D-ribonucleotide + Diphosphate  (cytosol)
   Genes: g.31992.CDS.1329

10. nucleotide phosphatase, EC 2.4.2.1
   H+ + Nicotinate + alpha-D-Ribose 1-phosphate <-> Nicotinate D-ribonucleoside + phosphate  (cytosol)
   Genes: g.31992.CDS.1797

11. L-aspartate oxidase, EC 1.4.3.16
   L-aspartate(1-) + O2 -> Hydrogen peroxide + H+ + Iminoaspartate  (cytosol)
   Genes: g.31992.CDS.2937

12. L-aspartate oxidase
   L-aspartate(1-) + FMN -> Reduced FMN + H+ + Iminoaspartate  (cytosol)
   Genes: 1316928.3.peg.2780

13. NAD Kinase, EC 2.7.1.23
   ATP + NAD+ -> ADP + H+ + NADP+  (cytosol)
   Genes: g.31992.CDS.4492

14. NAD kinase (dTTP), EC 2.7.1.23
   dTTP + NAD+ -> dTDP + H+ + NADP+  (cytosol)
   Genes: g.31992.CDS.4492

15. NAD Nucleosidase, EC 3.2.2.5, 3.2.2.6, 3.5.1.-
   H2O + NAD+ -> ADPribose + H+ + Nicotinamide  (cytosol)

16. nicotinamidase, EC 3.5.1.19
   H2O + Nicotinamide -> Nicotinate + Ammonium  (cytosol)
   Genes: g.31992.CDS.1671

17. Purine-Nucleoside Phosphorylase, EC 2.4.2, 2.4.2.1
   phosphate + N-Ribosylnicotinamide <-> H+ + Nicotinamide + alpha-D-Ribose 1-phosphate  (cytosol)
   Genes: g.31992.CDS.1797

18. nicotinamide-nucleotide adenylyltransferase, EC 2.7.7.1, 2.7.7.18
   ATP + H+ + NMN -> NAD+ + Diphosphate  (cytosol)
   Genes: g.31992.CDS.379

19. NMN phosphatase
   ADP + H+ + NMN -> ATP + N-Ribosylnicotinamide  (cytosol)
   Genes: g.31992.CDS.235

20. NAD(P) transhydrogenase (B-specific)
   NAD+ + NADPH <-> NADH + NADP+  (cytosol)
   Genes: ((g.31992.CDS.2230 or g.31992.CDS.2106)) or ((g.31992.CDS.2991))

21. NAD(P) transhydrogenase, EC 1.6.1.1
   2 H+ [extracellular space] + NADH [cytosol] + NADP+ [cytosol] -> 2 H+ [cytosol] + NAD+ [cytosol] + NADPH [cytosol]
   Genes: (g.31992.CDS.2106 or g.31992.CDS.2230) and (g.31992.CDS.2991)

Subsystem: NAD metabolism